A KEGG organism pathway
Organism: Klebsiella sp. PCX (Prokaryotes > Bacteria > Enterobacteria > Klebsiella)
Genes are placed on KEGG's reference pathway by orthology. The organism may not use every step.
Only part of this genome's gene assignments is listed here. (part 7 of 8)

Further reactions:
- Riboflavin <=> FMN. FMN + H2O <=> Riboflavin + Orthophosphate (R00548, EC 3.1.3.102, 3.1.3.2). Catalysed by acid phosphatase (class B): aphA (GQR96_01435); FMN hydrolase / 5-amino-6-(5-phospho-D-ribitylamino)uracil phosphatase: yigB.
- Thiamin diphosphate <=> Thiamin monophosphate. Thiamin diphosphate + H2O <=> Thiamin monophosphate + Orthophosphate (R00615, EC 3.6.1.-). Catalysed by ribosome biogenesis GTPase / thiamine phosphate phosphatase: rsgA.
- Thiamin diphosphate <=> Thiamin triphosphate. Thiamin diphosphate + ADP <=> Thiamin triphosphate + AMP (R11319, EC 2.7.4.3). Catalysed by adenylate kinase: adk.
- Inositol 1-phosphate <=> myo-Inositol. Inositol 1-phosphate + H2O <=> myo-Inositol + Orthophosphate (R01185, EC 3.1.3.25). Catalysed by myo-inositol-1(or 4)-monophosphatase: GQR96_01490.
- Menaquinone <=> Menaquinol. Menaquinone + H+ + NADH <=> Menaquinol + NAD+ (R02964, EC 1.6.5.2). Catalysed by NAD(P)H dehydrogenase (quinone): wrbA (GQR96_08835).
- 4-Hydroxybenzoate <=> 3,4-Dihydroxybenzoate. 4-Hydroxybenzoate + Oxygen + NADPH + H+ <=> 3,4-Dihydroxybenzoate + NADP+ + H2O (R01298, EC 1.14.13.2). Catalysed by p-hydroxybenzoate 3-monooxygenase: pobA (GQR96_03250).
- 2-Polyprenyl-6-methoxyphenol <=> 2-Polyprenyl-6-methoxy-1,4-benzoquinone. 2-Polyprenyl-6-methoxyphenol + Oxygen <=> 2-Polyprenyl-6-methoxy-1,4-benzoquinone + H2O (R08773, EC 1.14.13.-). Catalysed by 2-octaprenyl-6-methoxyphenol hydroxylase: ubiH.
- 2-Polyprenyl-6-methoxy-1,4-benzoquinone <=> 2-Polyprenyl-3-methyl-6-methoxy-1,4-benzoquinone. 2-Polyprenyl-6-methoxy-1,4-benzoquinone + S-Adenosyl-L-methionine <=> 2-Polyprenyl-3-methyl-6-methoxy-1,4-benzoquinone + S-Adenosyl-L-homocysteine (R08774). Catalysed by demethylmenaquinone methyltransferase / 2-methoxy-6-polyprenyl-1,4-benzoquinol methylase: ubiE.
- 2-Polyprenyl-3-methyl-6-methoxy-1,4-benzoquinone <=> 2-Polyprenyl-3-methyl-5-hydroxy-6-methoxy-1,4-benzoquinone. 2-Polyprenyl-3-methyl-6-methoxy-1,4-benzoquinone + Reduced acceptor + Oxygen <=> 2-Polyprenyl-3-methyl-5-hydroxy-6-methoxy-1,4-benzoquinone + Acceptor + H2O (R08775, EC 1.14.13.-). Catalysed by 3-demethoxyubiquinol 3-hydroxylase: ubiF.
- Links Ubiquinol and Ubiquinone. 2 Ubiquinol + Oxygen + 4 H+ <=> 2 Ubiquinone + 2 H2O + 4 H+ (R11325, EC 7.1.1.7). Catalysed by cytochrome bd ubiquinol oxidase subunit II: cydB (GQR96_07370), cydB (GQR96_09505), cydB (GQR96_13160).
- Links Ubiquinol and Ubiquinone. 2 Ubiquinol + Oxygen + 8 H+ <=> 2 Ubiquinone + 2 H2O + 8 H+ (R11335, EC 7.1.1.3). Catalysed by cytochrome o ubiquinol oxidase subunit I: cyoB (GQR96_05470).
- L-Homocysteine <=> L-Methionine. S-Methyl-L-methionine + L-Homocysteine <=> 2 L-Methionine (R11063, EC 2.1.1.10). Catalysed by homocysteine S-methyltransferase: mmuM (GQR96_05040).
- meso-2,6-Diaminoheptanedioate <=> UDP-N-acetylmuramoyl-L-alanyl-gamma-D-glutamyl-meso-2,6-diaminopimelate. ATP + UDP-N-acetylmuramoyl-L-alanyl-D-glutamate + meso-2,6-Diaminoheptanedioate <=> ADP + Orthophosphate + UDP-N-acetylmuramoyl-L-alanyl-gamma-D-glutamyl-meso-2,6-diaminopimelate (R02788, EC 6.3.2.13). Catalysed by UDP-N-acetylmuramoyl-L-alanyl-D-glutamate--2,6-diaminopimelate ligase: murE (GQR96_03915).
- UDP-N-acetylmuramoyl-L-alanyl-gamma-D-glutamyl-meso-2,6-diaminopimelate <=> UDP-N-acetylmuramoyl-L-alanyl-D-glutamyl-6-carboxy-L-lysyl-D-alanyl-D-alanine. ATP + UDP-N-acetylmuramoyl-L-alanyl-gamma-D-glutamyl-meso-2,6-diaminopimelate + D-Alanyl-D-alanine <=> ADP + Orthophosphate + UDP-N-acetylmuramoyl-L-alanyl-D-glutamyl-6-carboxy-L-lysyl-D-alanyl-D-alanine (R04617, EC 6.3.2.10). Catalysed by UDP-N-acetylmuramoyl-tripeptide--D-alanyl-D-alanine ligase: murF (GQR96_03920).
- UDP-N-acetylmuramoyl-L-alanyl-D-glutamyl-6-carboxy-L-lysyl-D-alanyl-D-alanine <=> Undecaprenyl-diphospho-N-acetylmuramoyl-L-alanyl-D-glutamyl-meso-2,6-diaminopimeloyl-D-alanyl-D-alanine. UDP-N-acetylmuramoyl-L-alanyl-D-glutamyl-6-carboxy-L-lysyl-D-alanyl-D-alanine + di-trans,poly-cis-Undecaprenyl phosphate <=> UMP + Undecaprenyl-diphospho-N-acetylmuramoyl-L-alanyl-D-glutamyl-meso-2,6-diaminopimeloyl-D-alanyl-D-alanine (R05630, EC 2.7.8.13). Catalysed by phospho-N-acetylmuramoyl-pentapeptide-transferase: mraY (GQR96_03925).
- Undecaprenyl-diphospho-N-acetylmuramoyl-L-alanyl-D-glutamyl-meso-2,6-diaminopimeloyl-D-alanyl-D-alanine <=> Undecaprenyl-diphospho-N-acetylmuramoyl-(N-acetylglucosamine)-L-alanyl-D-glutamyl-meso-2,6-diaminopimeloyl-D-alanyl-D-alanine. Undecaprenyl-diphospho-N-acetylmuramoyl-L-alanyl-D-glutamyl-meso-2,6-diaminopimeloyl-D-alanyl-D-alanine + UDP-N-acetyl-alpha-D-glucosamine <=> Undecaprenyl-diphospho-N-acetylmuramoyl-(N-acetylglucosamine)-L-alanyl-D-glutamyl-meso-2,6-diaminopimeloyl-D-alanyl-D-alanine + UDP (R05032, EC 2.4.1.227). Catalysed by UDP-N-acetylglucosamine--N-acetylmuramyl-(pentapeptide) pyrophosphoryl-undecaprenol N-acetylglucosamine transferase: murG (GQR96_03940).
- UDP-glucose <=> D-Glucose 1-phosphate. UDP-glucose + H2O <=> UMP + D-Glucose 1-phosphate (R00287, EC 3.6.1.9). Catalysed by nucleoside triphosphate diphosphatase: mazG.
- alpha,alpha-Trehalose <=> D-Glucose. alpha,alpha-Trehalose + H2O <=> 2 D-Glucose (R00010, EC 3.2.1.28). Catalysed by alpha,alpha-trehalase: GQR96_23460.
- alpha,alpha'-Trehalose 6-phosphate <=> D-Glucose. H2O + alpha,alpha'-Trehalose 6-phosphate <=> D-Glucose + D-Glucose 6-phosphate (R00837, EC 3.2.1.122). Catalysed by maltose-6'-phosphate glucosidase: GQR96_24545.
- alpha,alpha'-Trehalose 6-phosphate <=> alpha,alpha-Trehalose. alpha,alpha'-Trehalose 6-phosphate + H2O <=> alpha,alpha-Trehalose + Orthophosphate (R02778, EC 3.1.3.12). Catalysed by trehalose 6-phosphate phosphatase: otsB (GQR96_15560).
- UDP-glucose <=> Cellulose. UDP-glucose + Cellulose <=> UDP + Cellulose (R02889, EC 2.4.1.12). Catalysed by cellulose synthase (UDP-forming): bcsA (GQR96_23530), bcsA (GQR96_23580).
- Cellobiose <=> D-Glucose. Cellobiose + H2O <=> 2 D-Glucose (R00306, EC 3.2.1.21). Catalysed by beta-glucosidase: bglX.
- Cellodextrin <=> Cellobiose. Cellodextrin + (n-2) H2O <=> (n-2) D-Glucose + Cellobiose (R02887, EC 3.2.1.21). Catalysed by beta-glucosidase: bglX.
- beta-D-Glucoside <=> D-Glucose. beta-D-Glucoside + H2O <=> D-Glucose + ROH (R03527, EC 3.2.1.21). Catalysed by beta-glucosidase: bglX.
- D-Glucarate <=> 5-Dehydro-4-deoxy-D-glucarate. D-Glucarate <=> 5-Dehydro-4-deoxy-D-glucarate + H2O (R02752, EC 4.2.1.40). Catalysed by glucarate dehydratase: gudD (GQR96_19505).
- 5-Dehydro-4-deoxy-D-glucarate <=> 2-Hydroxy-3-oxopropanoate. 5-Dehydro-4-deoxy-D-glucarate <=> Pyruvate + 2-Hydroxy-3-oxopropanoate (R02754, EC 4.1.2.20). Catalysed by 2-dehydro-3-deoxyglucarate aldolase: garL.
- D-Glucarate <=> 2-Dehydro-3-deoxy-D-glucarate. D-Glucarate <=> 2-Dehydro-3-deoxy-D-glucarate + H2O (R08056, EC 4.2.1.40). Catalysed by glucarate dehydratase: gudD.
- 3-Dehydro-L-gulonate <=> 3-Dehydro-L-gulonate 6-phosphate. 3-Dehydro-L-gulonate + ATP <=> 3-Dehydro-L-gulonate 6-phosphate + ADP (R07127, EC 2.7.1.53). Catalysed by L-xylulokinase: GQR96_04815.
- L-Xylulose <=> L-Xylulose 5-phosphate. ATP + L-Xylulose <=> ADP + L-Xylulose 5-phosphate (R01901, EC 2.7.1.53). Catalysed by L-xylulokinase: GQR96_04815.
- L-Xylulose <=> L-Xylulose 1-phosphate. ATP + L-Xylulose <=> ADP + L-Xylulose 1-phosphate (R01902, EC 2.7.1.5). Catalysed by rhamnulokinase: rhaB (GQR96_00350).
- L-Xylulose 1-phosphate <=> Glycolaldehyde. L-Xylulose 1-phosphate <=> Glycerone phosphate + Glycolaldehyde (R01785, EC 4.1.2.19). Catalysed by rhamnulose-1-phosphate aldolase: rhaD (GQR96_00340).
- L-Arabinose <=> L-Ribulose (R01761, EC 5.3.1.4). Catalysed by L-arabinose isomerase: araA (GQR96_03770).
- O-Succinyl-L-homoserine <=> 2-Oxobutanoate. O-Succinyl-L-homoserine + H2O <=> 2-Oxobutanoate + Succinate + Ammonia (R00999, EC 2.5.1.48). Catalysed by cystathionine gamma-synthase: metB.
- O-Succinyl-L-homoserine <=> L-Homocysteine. O-Succinyl-L-homoserine + Hydrogen sulfide <=> L-Homocysteine + Succinate (R01288, EC 2.5.1.48). Catalysed by cystathionine gamma-synthase: metB.
- Toluate <=> cis-1,2-Dihydroxy-4-methylcyclohexa-3,5-diene-1-carboxylate. Toluate + Oxygen + NADPH + H+ <=> cis-1,2-Dihydroxy-4-methylcyclohexa-3,5-diene-1-carboxylate + NADP+ (R05291, EC 1.14.12.-). Catalysed by benzoate/toluate 1,2-dioxygenase subunit beta: benB.
- Indolepyruvate <=> Indole-3-acetaldehyde. Indolepyruvate <=> Indole-3-acetaldehyde + CO2 (R01974, EC 4.1.1.74). Catalysed by indolepyruvate decarboxylase: GQR96_17705.
- Phenylacetyl-CoA <=> Phenylacetic acid. Phenylacetyl-CoA + H2O <=> Phenylacetic acid + CoA (R09840, EC 3.1.2.-). Catalysed by acyl-CoA thioesterase: paaI (GQR96_10815).
- 3-Hydroxyanthranilate <=> Cinnavalininate. 2 3-Hydroxyanthranilate + 4 Oxygen <=> Cinnavalininate + 2 Superoxide + 2 Hydrogen peroxide + 2 H+ (R02670, EC 1.11.1.21, 1.11.1.6). Catalysed by catalase: katE (GQR96_09980); catalase-peroxidase: katG.
- Nicotinate D-ribonucleotide <=> Nicotinate. Nicotinate D-ribonucleotide + Diphosphate + ADP + Orthophosphate <=> Nicotinate + 5-Phospho-alpha-D-ribose 1-diphosphate + ATP + H2O + H+ (R01724, EC 6.3.4.21). Catalysed by nicotinate phosphoribosyltransferase: pncB (GQR96_08480).
- Nicotinate <=> Nicotinamide. Nicotinamide + H2O <=> Nicotinate + Ammonia (R01268, EC 3.5.1.19). Catalysed by nicotinamidase/pyrazinamidase: pncA (GQR96_09800).
- Nicotinate D-ribonucleotide <=> Deamino-NAD+. Deamino-NAD+ + H2O <=> AMP + Nicotinate D-ribonucleotide (R03004, EC 3.6.1.22, 3.6.1.9). Catalysed by NAD+ diphosphatase: nudC (GQR96_01140); nucleoside triphosphate diphosphatase: mazG.
- Nicotinate D-ribonucleotide <=> Nicotinate D-ribonucleoside. Nicotinate D-ribonucleotide + H2O <=> Nicotinate D-ribonucleoside + Orthophosphate (R03346, EC 3.1.3.5). Catalysed by 5'/3'-nucleotidase: surE; 5'-nucleotidase / UDP-sugar diphosphatase: ushA.
- Nicotinate D-ribonucleoside <=> Nicotinate. Nicotinate D-ribonucleoside + Orthophosphate <=> Nicotinate + alpha-D-Ribose 1-phosphate + H+ (R02295, EC 2.4.2.1). Catalysed by purine-nucleoside phosphorylase: deoD.
- NAD+ <=> NADP+. ATP + NAD+ <=> ADP + NADP+ (R00104, EC 2.7.1.23). Catalysed by NAD+ kinase: nadK (GQR96_18605).
- NAD+ <=> NADP+. NADPH + NAD+ <=> NADP+ + NADH (R00112, EC 1.6.1.1). Catalysed by NAD(P) transhydrogenase: sthA (GQR96_00525).
- NAD+ <=> Nicotinamide. NAD+ + Histone N6-acetyl-L-lysine + H2O <=> Nicotinamide + Histone-L-lysine + O-Acetyl-ADP-ribose + H+ (R10633, EC 2.3.1.286). Catalysed by NAD-dependent protein deacetylase/lipoamidase: cobB (GQR96_09295).
- NAD+ <=> Nicotinamide. NAD+ + Protein N6-acetyl-L-lysine + H2O <=> Nicotinamide + Protein lysine + O-Acetyl-ADP-ribose + H+ (R10634, EC 2.3.1.286). Catalysed by NAD-dependent protein deacetylase/lipoamidase: cobB.
- NAD+ <=> NADP+. NADPH + NAD+ + H+ <=> NADP+ + NADH + H+ (R13176, EC 7.1.1.1). Catalysed by proton-translocating NAD(P)+ transhydrogenase subunit beta: pntB (GQR96_11115).
- dGDP <=> dGTP. dGTP + Pyruvate <=> dGDP + Phosphoenolpyruvate (R01858, EC 2.7.1.40). Catalysed by pyruvate kinase: pykF, pyk.
- dGDP <=> dGMP. ATP + dGMP <=> ADP + dGDP (R02090, EC 2.7.4.8). Catalysed by guanylate kinase: gmk.
- dCDP <=> dCMP. ATP + dCMP <=> ADP + dCDP (R01665, EC 2.7.4.25). Catalysed by CMP/dCMP kinase: cmk.
- L-Alanine <=> D-Alanine (R00401, EC 5.1.1.1). Catalysed by alanine racemase: alr (GQR96_01425), dadX (GQR96_15090).
- (1R,6S)-1,6-Dihydroxycyclohexa-2,4-diene-1-carboxylate <=> Benzoate. Benzoate + NADPH + H+ + Oxygen <=> (1R,6S)-1,6-Dihydroxycyclohexa-2,4-diene-1-carboxylate + NADP+ (R05622, EC 1.14.12.10). Catalysed by benzoate/toluate 1,2-dioxygenase subunit beta: benB.
- Formate <=> CO2. Formate + NAD+ <=> H+ + CO2 + NADH (R00519, EC 1.17.1.9). Catalysed by formate dehydrogenase major subunit: fdnG (GQR96_00225); formate dehydrogenase iron-sulfur subunit: fdxH (GQR96_00220); formate dehydrogenase subunit gamma: fdoI (GQR96_00215).
- Indole <=> L-Tryptophan. L-Serine + Indole <=> L-Tryptophan + H2O (R00674, EC 4.2.1.20). Catalysed by tryptophan synthase alpha chain: trpA; tryptophan synthase beta chain: trpB.
- Pyridoxal phosphate <=> Pyridoxamine phosphate. Pyridoxamine phosphate + H2O + Oxygen <=> Pyridoxal phosphate + Ammonia + Hydrogen peroxide (R00277, EC 1.4.3.5). Catalysed by pyridoxamine 5'-phosphate oxidase: pdxH.
- Pyridoxamine phosphate <=> Pyridoxamine. ATP + Pyridoxamine <=> ADP + Pyridoxamine phosphate (R02493, EC 2.7.1.35). Catalysed by pyridoxine kinase: pdxY, pdxK.
- D-Gluconic acid <=> 6-Phospho-D-gluconate. ATP + D-Gluconic acid <=> ADP + 6-Phospho-D-gluconate (R01737, EC 2.7.1.12). Catalysed by gluconokinase: gntK (GQR96_23105).
- 2-Dehydro-3-deoxy-D-gluconate <=> (4S)-4,6-Dihydroxy-2,5-dioxohexanoate. 2-Dehydro-3-deoxy-D-gluconate + NAD+ <=> (4S)-4,6-Dihydroxy-2,5-dioxohexanoate + NADH + H+ (R01542, EC 1.1.1.127). Catalysed by 2-dehydro-3-deoxy-D-gluconate 5-dehydrogenase: kduD (GQR96_10000), kduD (GQR96_20135).
- Thiamine <=> 5-(2-Hydroxyethyl)-4-methylthiazole + 4-Amino-5-hydroxymethyl-2-methylpyrimidine. Thiamine + H2O <=> 4-Amino-5-hydroxymethyl-2-methylpyrimidine + 5-(2-Hydroxyethyl)-4-methylthiazole + H+ (R02133, EC 3.5.99.2). Catalysed by thiaminase (transcriptional activator TenA): GQR96_12030, tenA (GQR96_12490).
- Thiamine <=> Thiamin monophosphate. ATP + Thiamine <=> ADP + Thiamin monophosphate (R02134, EC 2.7.1.89). Catalysed by thiamine kinase: thiK (GQR96_09210).
- 4-Amino-5-aminomethyl-2-methylpyrimidine <=> 4-Amino-5-hydroxymethyl-2-methylpyrimidine. 4-Amino-5-aminomethyl-2-methylpyrimidine + H2O <=> 4-Amino-5-hydroxymethyl-2-methylpyrimidine + Ammonia (R09993, EC 3.5.99.2). Catalysed by thiaminase (transcriptional activator TenA): GQR96_12030, tenA.
- Thymine <=> Thymidine. Thymidine + Orthophosphate <=> Thymine + 2-Deoxy-D-ribose 1-phosphate (R01570, EC 2.4.2.2, 2.4.2.4). Catalysed by thymidine phosphorylase: deoA (GQR96_03370); purine/pyrimidine-nucleoside phosphorylase: ppnP.
- Thymidine <=> dTMP. ATP + Thymidine <=> ADP + dTMP (R01567, EC 2.7.1.21). Catalysed by thymidine kinase: tdk (GQR96_14610).
- dTTP <=> dTMP. dTTP + H2O <=> dTMP + Diphosphate (R11323, EC 3.6.1.9). Catalysed by nucleoside triphosphate diphosphatase: mazG.
- dTMP <=> Thymine. dTMP + H2O <=> Thymine + 2-Deoxy-D-ribose 1-phosphate (R12956, EC 3.2.2.10). Catalysed by pyrimidine/purine-5'-nucleotide nucleosidase: ppnN.
- Thymidine <=> dTMP. dTMP + H2O <=> Thymidine + Orthophosphate (R01569, EC 3.1.3.5, 3.1.3.89, 3.1.3.-). Catalysed by 5'/3'-nucleotidase: surE; 5'-deoxynucleotidase: yfbR; pyrimidine 5'-nucleotidase: yjjG; 5'-nucleotidase / UDP-sugar diphosphatase: ushA.
- 7,8-Diaminononanoate <=> 8-Amino-7-(carboxyamino)nonanoate. 7,8-Diaminononanoate + CO2 <=> 8-Amino-7-(carboxyamino)nonanoate (R12933, EC 6.3.3.3). Catalysed by dethiobiotin synthetase: bioD.
- 3-Hydroxypimeloyl-CoA <=> 3-Oxopimeloyl-CoA. 3-Hydroxypimeloyl-CoA + NAD+ <=> 3-Oxopimeloyl-CoA + NADH + H+ (R05305, EC 1.1.1.35). Catalysed by 3-hydroxyacyl-CoA dehydrogenase / enoyl-CoA hydratase / 3-hydroxybutyryl-CoA epimerase: fadJ; 3-hydroxyacyl-CoA dehydrogenase / enoyl-CoA hydratase / 3-hydroxybutyryl-CoA epimerase / enoyl-CoA isomerase: fadB.
- 3-Oxopimeloyl-CoA <=> Glutaryl-CoA. 3-Oxopimeloyl-CoA + CoA <=> Glutaryl-CoA + Acetyl-CoA (R05586, EC 2.3.1.16). Catalysed by acetyl-CoA acyltransferase: fadA, fadI.
- Biotin <=> Biotinyl-5'-AMP. ATP + Biotin <=> Diphosphate + Biotinyl-5'-AMP (R01074, EC 6.3.4.15). Catalysed by BirA family transcriptional regulator, biotin operon repressor / biotin---[acetyl-CoA-carboxylase] ligase: birA (GQR96_01010).
- Biotinyl-5'-AMP <=> Holo-[carboxylase]. Biotinyl-5'-AMP + Apo-[carboxylase] <=> AMP + Holo-[carboxylase] (R05145, EC 6.3.4.15). Catalysed by BirA family transcriptional regulator, biotin operon repressor / biotin---[acetyl-CoA-carboxylase] ligase: birA.
- (S)-Ureidoglycine <=> (S)-Ureidoglycolate. (S)-Ureidoglycine + H2O <=> (S)-Ureidoglycolate + Ammonia (R05554, EC 3.5.3.26). Catalysed by (S)-ureidoglycine aminohydrolase: allE (GQR96_05960).
- (S)-Ureidoglycolate <=> Urea. (S)-Ureidoglycolate <=> Glyoxylate + Urea (R00776, EC 4.3.2.3). Catalysed by ureidoglycolate lyase: allA (GQR96_05910).
- Urea-1-carboxylate <=> CO2. Urea-1-carboxylate + H2O <=> 2 CO2 + 2 Ammonia (R00005, EC 3.5.1.54). Catalysed by allophanate hydrolase: atzF (GQR96_12150).
- Urea <=> HCO3-. Urea + 2 H2O <=> HCO3- + 2 Ammonia (R13420, EC 3.5.1.5). Catalysed by urease subunit alpha: ureC (GQR96_21370); urease subunit gamma: GQR96_21360.
- (S)-Ureidoglycolate <=> Oxalureate. (S)-Ureidoglycolate + NAD+ <=> Oxalureate + NADH + H+ (R02935, EC 1.1.1.350). Catalysed by ureidoglycolate dehydrogenase (NAD+): allD (GQR96_05970).
- (S)-Ureidoglycolate <=> Oxalureate. (S)-Ureidoglycolate + NADP+ <=> Oxalureate + NADPH + H+ (R02936, EC 1.1.1.154). Catalysed by ureidoglycolate dehydrogenase (NAD+): allD.
- Starch <=> Dextrin. Starch <=> Dextrin + Maltose (R02112, EC 3.2.1.1). Catalysed by maltose alpha-D-glucosyltransferase / alpha-amylase: GQR96_12675.
- Maltodextrin <=> Maltose. Maltodextrin + H2O <=> Maltose (R11262, EC 3.2.1.1). Catalysed by maltose alpha-D-glucosyltransferase / alpha-amylase: GQR96_12675.
- Maltose <=> alpha,alpha-Trehalose (R01557, EC 5.4.99.16). Catalysed by maltose alpha-D-glucosyltransferase / alpha-amylase: GQR96_12675.
- Maltose <=> D-Glucose. Amylose + n D-Glucose <=> n Maltose (R05196, EC 2.4.1.25). Catalysed by 4-alpha-glucanotransferase: malQ.
- Tetrahydrobiopterin <=> 7,8-Dihydrobiopterin. Tetrahydrobiopterin + NADP+ <=> 7,8-Dihydrobiopterin + NADPH + H+ (R11765, EC 1.5.1.3). Catalysed by dihydrofolate reductase: folA.
- O-Acetyl-L-serine <=> S-Sulfo-L-cysteine. O-Acetyl-L-serine + Thiosulfate <=> S-Sulfo-L-cysteine + Acetate (R03132, EC 2.5.1.144). Catalysed by S-sulfo-L-cysteine synthase (O-acetyl-L-serine-dependent): cysM (GQR96_17850).
- Naringenin <=> Naringenin 7-O-beta-D-glucoside. Naringenin 7-O-beta-D-glucoside + H2O <=> Naringenin + beta-D-Glucose (R13081, EC 3.2.1.21). Catalysed by beta-glucosidase: bglX.
- N-Acetylneuraminate <=> N-Acetyl-D-mannosamine. N-Acetylneuraminate <=> N-Acetyl-D-mannosamine + Pyruvate (R01811, EC 4.1.3.3). Catalysed by N-acetylneuraminate lyase: nanA (GQR96_22195).
- Tyramine <=> 4-Hydroxyphenylacetaldehyde. Tyramine + H2O + Oxygen <=> 4-Hydroxyphenylacetaldehyde + Ammonia + Hydrogen peroxide (R02382, EC 1.4.3.21). Catalysed by primary-amine oxidase: tynA.
- 1,3-Diaminopropane <=> 3-Aminopropanal. 1,3-Diaminopropane + Oxygen + H2O <=> 3-Aminopropanal + Ammonia + Hydrogen peroxide (R03139, EC 1.4.3.21). Catalysed by primary-amine oxidase: tynA.
- (S)-4-Hydroxymandelonitrile <=> Dhurrin. Dhurrin + H2O <=> (S)-4-Hydroxymandelonitrile + beta-D-Glucose (R10035, EC 3.2.1.21). Catalysed by beta-glucosidase: bglX.
- 2-Hydroxyhepta-2,4-dienedioate <=> 2,4-Dihydroxyhept-2-enedioate. 2-Hydroxyhepta-2,4-dienedioate + H2O <=> 2,4-Dihydroxyhept-2-enedioate (R06897, EC 4.2.1.-). Catalysed by 2-oxo-hept-3-ene-1,7-dioate hydratase: hpaH (GQR96_03050).
- 2-Oxohept-3-enedioate <=> 2,4-Dihydroxyhept-2-enedioate. 2-Oxohept-3-enedioate + H2O <=> 2,4-Dihydroxyhept-2-enedioate (R04132, EC 4.2.1.-). Catalysed by 2-oxo-hept-3-ene-1,7-dioate hydratase: hpaH.
- L-Ribulose 5-phosphate <=> L-Ribulose. ATP + L-Ribulose <=> ADP + L-Ribulose 5-phosphate (R02439, EC 2.7.1.16). Catalysed by L-ribulokinase: araB.
- S-Formylglutathione <=> Formate. S-Formylglutathione + H2O <=> Formate + Glutathione (R00527, EC 3.1.2.12). Catalysed by S-formylglutathione hydrolase: fghA (GQR96_16905).
- Ureidoacrylate <=> Aminoacrylate. Ureidoacrylate + H2O <=> Aminoacrylate + Carbamate (R09980, EC 3.5.1.110). Catalysed by ureidoacrylate peracid hydrolase: rutB.
- Dopamine <=> 3,4-Dihydroxyphenylacetaldehyde. Dopamine + H2O + Oxygen <=> 3,4-Dihydroxyphenylacetaldehyde + Ammonia + Hydrogen peroxide (R04300, EC 1.4.3.21). Catalysed by primary-amine oxidase: tynA.
- 5-Oxoproline <=> L-Glutamate. ATP + 5-Oxoproline + 2 H2O <=> ADP + Orthophosphate + L-Glutamate (R00251, EC 3.5.2.9). Catalysed by 5-oxoprolinase (ATP-hydrolysing) subunit A: pxpA (GQR96_07305); 5-oxoprolinase (ATP-hydrolysing) subunit B: pxpB (GQR96_07295).
- Propanoate <=> Propanoyl-CoA. ATP + Propanoate + CoA <=> AMP + Diphosphate + Propanoyl-CoA (R00925, EC 6.2.1.1). Catalysed by acetyl-CoA synthetase: acs.
- Propanoate <=> Propanoyl phosphate. ATP + Propanoate <=> ADP + Propanoyl phosphate (R01353, EC 2.7.2.1, 2.7.2.15). Catalysed by acetate kinase: ackA; propionate kinase: tdcD (GQR96_14945).
- D-Tagatose 6-phosphate <=> D-Tagatose 1,6-bisphosphate. D-Tagatose 6-phosphate + ATP <=> D-Tagatose 1,6-bisphosphate + ADP (R03236, EC 2.7.1.11). Catalysed by 6-phosphofructokinase 2: pfkB.
- D-Tagatose 1,6-bisphosphate <=> D-Glyceraldehyde 3-phosphate. D-Tagatose 1,6-bisphosphate <=> Glycerone phosphate + D-Glyceraldehyde 3-phosphate (R01069, EC 4.1.2.40). Catalysed by D-tagatose-1,6-bisphosphate aldolase subunit GatZ/KbaZ: gatZ (GQR96_21780).
- D-Tagatose 6-phosphate <=> D-Tagatose 1,6-bisphosphate. CTP + D-Tagatose 6-phosphate <=> CDP + D-Tagatose 1,6-bisphosphate (R03237, EC 2.7.1.11). Catalysed by 6-phosphofructokinase 2: pfkB.
- D-Tagatose 6-phosphate <=> D-Tagatose 1,6-bisphosphate. UTP + D-Tagatose 6-phosphate <=> UDP + D-Tagatose 1,6-bisphosphate (R03238, EC 2.7.1.11). Catalysed by 6-phosphofructokinase 2: pfkB.
- D-Tagatose 6-phosphate <=> D-Tagatose 1,6-bisphosphate. ITP + D-Tagatose 6-phosphate <=> IDP + D-Tagatose 1,6-bisphosphate (R03239, EC 2.7.1.11). Catalysed by 6-phosphofructokinase 2: pfkB.
- myo-Inositol 4-phosphate <=> myo-Inositol. myo-Inositol 4-phosphate + H2O <=> myo-Inositol + Orthophosphate (R01186, EC 3.1.3.25). Catalysed by myo-inositol-1(or 4)-monophosphatase: GQR96_01490.
- Glycerone <=> Glycerone phosphate. Phosphoenolpyruvate + Glycerone <=> Pyruvate + Glycerone phosphate (R01012, EC 2.7.1.121). Catalysed by phosphoenolpyruvate---glycerone phosphotransferase subunit DhaK: dhaK (GQR96_21475); phosphoenolpyruvate---glycerone phosphotransferase subunit DhaL: dhaL (GQR96_21480); phosphoenolpyruvate---glycerone phosphotransferase subunit DhaM: dhaM (GQR96_21485).
- 4-Aminobutyraldehyde <=> 4-Aminobutanoate. 4-Aminobutyraldehyde + NAD+ + H2O <=> 4-Aminobutanoate + NADH + H+ (R02549, EC 1.2.1.19). Catalysed by aminobutyraldehyde dehydrogenase: patD.
- N-Methylputrescine <=> 1-Methylpyrrolinium. N-Methylputrescine + Oxygen + H+ <=> 1-Methylpyrrolinium + Hydrogen peroxide + Ammonia (R04027, EC 1.4.3.21). Catalysed by primary-amine oxidase: tynA.
- Putrescine <=> N-Acetylputrescine. Acetyl-CoA + Putrescine <=> CoA + N-Acetylputrescine (R01154, EC 2.3.1.57). Catalysed by diamine N-acetyltransferase: speG (GQR96_11400).
- Putrescine <=> 4-Aminobutyraldehyde. Putrescine + 2-Oxoglutarate <=> 4-Aminobutyraldehyde + L-Glutamate (R01155, EC 2.6.1.82). Catalysed by putrescine aminotransferase: ygjG.
- 3,4-Dihydroxymandelaldehyde <=> 3,4-Dihydroxyphenylethyleneglycol. 3,4-Dihydroxyphenylethyleneglycol + NAD+ <=> 3,4-Dihydroxymandelaldehyde + NADH + H+ (R04880, EC 1.1.1.1). Catalysed by acetaldehyde dehydrogenase / alcohol dehydrogenase: adhE; alcohol dehydrogenase, propanol-preferring: adhP.
- L-Glutamate 5-semialdehyde <=> L-Glutamate. L-Glutamate 5-semialdehyde + NAD+ + H2O <=> L-Glutamate + NADH + H+ (R00245, EC 1.2.1.88). Catalysed by RHH-type transcriptional regulator, proline utilization regulon repressor / proline dehydrogenase / delta 1-pyrroline-5-carboxylate dehydrogenase: putA.
- 3'-Phosphoadenylyl sulfate <=> Adenylyl sulfate. 3'-Phosphoadenylyl sulfate + H2O <=> Adenylyl sulfate + Orthophosphate (R00508, EC 3.1.3.7). Catalysed by 3'(2'), 5'-bisphosphate nucleotidase: cysQ (GQR96_02230).
- D-Tagatose <=> D-Tagatose 6-phosphate. ATP + D-Tagatose <=> ADP + D-Tagatose 6-phosphate (R02927, EC 2.7.1.101). Catalysed by tagatose kinase: GQR96_21750.
- Galactitol <=> Galactitol 1-phosphate. Galactitol + Protein N(pi)-phospho-L-histidine <=> Galactitol 1-phosphate + Protein histidine (R05570, EC 2.7.1.200). Catalysed by galactitol PTS system EIIA component: gatA (GQR96_21785); galactitol PTS system EIIB component: gatB (GQR96_21790); galactitol PTS system EIIC component: GQR96_04800, GQR96_21795.
- Galactitol 1-phosphate <=> D-Tagatose 6-phosphate. Galactitol 1-phosphate + NAD+ <=> D-Tagatose 6-phosphate + NADH + H+ (R05571, EC 1.1.1.251). Catalysed by galactitol-1-phosphate 5-dehydrogenase: gatD (GQR96_21800).
- D-Galactose <=> D-Tagatose (R13545, EC 5.3.1.4). Catalysed by L-arabinose isomerase: araA.
- Lactose <=> alpha-D-Glucose + D-Galactose. Lactose + H2O <=> alpha-D-Glucose + D-Galactose (R01678, EC 3.2.1.23). Catalysed by evolved beta-galactosidase subunit alpha: ebgA (GQR96_21520); evolved beta-galactosidase subunit beta: GQR96_21525.
- sn-Glycerol 3-phosphate <=> Glycerone phosphate. sn-Glycerol 3-phosphate + NAD+ <=> Glycerone phosphate + NADH + H+ (R00842, EC 1.1.1.94). Catalysed by glycerol-3-phosphate dehydrogenase (NAD(P)+): gpsA (GQR96_23890).
- sn-Glycerol 3-phosphate <=> Glycerone phosphate. sn-Glycerol 3-phosphate + NADP+ <=> Glycerone phosphate + NADPH + H+ (R00844, EC 1.1.1.94). Catalysed by glycerol-3-phosphate dehydrogenase (NAD(P)+): gpsA.
- sn-Glycerol 3-phosphate <=> Glycerol. ATP + Glycerol <=> ADP + sn-Glycerol 3-phosphate (R00847, EC 2.7.1.30). Catalysed by glycerol kinase: glpK (GQR96_24150).
- sn-Glycerol 3-phosphate <=> Glycerone phosphate. sn-Glycerol 3-phosphate + FAD <=> Glycerone phosphate + FADH2 (R00848, EC 1.1.5.3). Catalysed by glycerol-3-phosphate dehydrogenase: glpA (GQR96_17195), glpD (GQR96_23060); glycerol-3-phosphate dehydrogenase subunit B: glpB (GQR96_17200).
- sn-Glycerol 3-phosphate <=> 1-Acyl-sn-glycerol 3-phosphate. Acyl phosphate + sn-Glycerol 3-phosphate <=> 1-Acyl-sn-glycerol 3-phosphate + Orthophosphate (R12241, EC 2.3.1.275). Catalysed by acyl phosphate:glycerol-3-phosphate acyltransferase: plsY (GQR96_21340).
- 1-Organyl-2-lyso-sn-glycero-3-phosphocholine <=> 1-Radyl-2-acyl-sn-glycero-3-phosphocholine. 1-Radyl-2-acyl-sn-glycero-3-phosphocholine + H2O <=> 1-Organyl-2-lyso-sn-glycero-3-phosphocholine + Carboxylate (R07387, EC 3.1.1.4). Catalysed by phospholipase A1/A2: pldA.
- N-Acetyl-D-glucosamine 6-phosphate <=> D-Glucosamine 6-phosphate. N-Acetyl-D-glucosamine 6-phosphate + H2O <=> D-Glucosamine 6-phosphate + Acetate (R02059, EC 3.5.1.25). Catalysed by N-acetylglucosamine-6-phosphate deacetylase: nagA (GQR96_07155).
- Ethylene glycol <=> Glycolaldehyde. Ethylene glycol + NAD+ <=> Glycolaldehyde + NADH + H+ (R01781, EC 1.1.1.77). Catalysed by lactaldehyde reductase: fucO (GQR96_19615).
- Ethanolamine <=> Acetaldehyde. Ethanolamine <=> Acetaldehyde + Ammonia (R00749, EC 4.3.1.7). Catalysed by ethanolamine ammonia-lyase small subunit: eutC (GQR96_05015).
- CDP-diacylglycerol <=> Phosphatidylglycerophosphate. CDP-diacylglycerol + sn-Glycerol 3-phosphate <=> CMP + Phosphatidylglycerophosphate (R01801, EC 2.7.8.5). Catalysed by CDP-diacylglycerol---glycerol-3-phosphate 3-phosphatidyltransferase: pgsA (GQR96_15870).
- Phosphatidylglycerophosphate <=> Phosphatidylglycerol. Phosphatidylglycerophosphate + H2O <=> Phosphatidylglycerol + Orthophosphate (R02029, EC 3.1.3.27). Catalysed by phosphatidylglycerophosphatase A: pgpA (GQR96_05355); phosphatidylglycerophosphatase B: pgpB (GQR96_10180).
- Cardiolipin <=> Phosphatidylglycerol. 2 Phosphatidylglycerol <=> Cardiolipin + Glycerol (R07390, EC 2.7.8.-). Catalysed by cardiolipin synthase A/B: clsB (GQR96_07755), cls (GQR96_14555).
- D-Glucose 6-phosphate <=> D-Glucose. ATP + D-Glucose <=> ADP + D-Glucose 6-phosphate (R00299, EC 2.7.1.2). Catalysed by glucokinase: glk.
- D-Glucose 6-phosphate <=> D-Fructose 6-phosphate (R00771, EC 5.3.1.9). Catalysed by glucose-6-phosphate isomerase: pgi.
- Glutathione <=> Cys-Gly. Glutathione + H2O <=> Cys-Gly + L-Glutamate (R00494, EC 3.4.19.13). Catalysed by gamma-glutamyltranspeptidase / glutathione hydrolase: ggt (GQR96_23135).
- Cys-Gly <=> Glycine + L-Cysteine. Cys-Gly + H2O <=> L-Cysteine + Glycine (R00899, EC 3.4.11.1, 3.4.11.2, 3.4.11.23, 3.4.13.-). Catalysed by leucyl aminopeptidase: pepA (GQR96_02495); aminopeptidase N: pepN (GQR96_08485); dipeptidase D: pepD (GQR96_04735); PepB aminopeptidase: pepB (GQR96_18210).
- Glutathione <=> (5-L-Glutamyl)-L-amino acid. Glutathione + L-Amino acid <=> Cys-Gly + (5-L-Glutamyl)-L-amino acid (R01262, EC 2.3.2.2). Catalysed by gamma-glutamyltranspeptidase / glutathione hydrolase: ggt.
- Glutathione <=> R-S-Glutathione. RX + Glutathione <=> Halide + R-S-Glutathione (R03522, EC 2.5.1.18). Catalysed by glutathione S-transferase: GQR96_01545, GQR96_04795, GQR96_08035, gstA (GQR96_13375), yfcF (GQR96_17435), GQR96_23450.
- R-S-Glutathione <=> R-S-Cysteinylglycine. R-S-Glutathione + H2O <=> R-S-Cysteinylglycine + L-Glutamate (R03916, EC 2.3.2.2). Catalysed by gamma-glutamyltranspeptidase / glutathione hydrolase: ggt.
- R-S-Cysteinylglycine <=> S-Substituted L-cysteine. R-S-Cysteinylglycine + H2O <=> S-Substituted L-cysteine + Glycine (R04951, EC 3.4.11.1, 3.4.11.2, 3.4.11.23, 3.4.13.-). Catalysed by leucyl aminopeptidase: pepA; aminopeptidase N: pepN; dipeptidase D: pepD; PepB aminopeptidase: pepB.
- Glutathione disulfide <=> Glutathione. 2 Glutathione + NADP+ <=> Glutathione disulfide + NADPH + H+ (R00115, EC 1.8.1.7). Catalysed by glutathione reductase (NADPH): gorA (GQR96_23445).
- Glutathione disulfide <=> Glutathione. Hydrogen peroxide + 2 Glutathione <=> Glutathione disulfide + 2 H2O (R00274, EC 1.11.1.9). Catalysed by glutathione peroxidase: GQR96_14435.
- L-Fucose <=> L-Fuculose (R03163, EC 5.3.1.25, 5.3.1.3). Catalysed by L-fucose/D-arabinose isomerase: fucI (GQR96_19630).
- L-Fuculose <=> L-Fuculose 1-phosphate. ATP + L-Fuculose <=> ADP + L-Fuculose 1-phosphate (R03241, EC 2.7.1.51). Catalysed by L-fuculokinase: fucK (GQR96_19635).
- L-Fuculose 1-phosphate <=> Glycerone phosphate. L-Fuculose 1-phosphate <=> Glycerone phosphate + (S)-Lactaldehyde (R02262, EC 4.1.2.17). Catalysed by L-fuculose-phosphate aldolase: fucA.
- (R,R)-Tartaric acid <=> Oxaloacetate. (R,R)-Tartaric acid <=> Oxaloacetate + H2O (R00339, EC 4.2.1.32). Catalysed by L(+)-tartrate dehydratase alpha subunit: ttdA (GQR96_22275); L(+)-tartrate dehydratase beta subunit: ttdB (GQR96_22270).
- L-Asparagine <=> L-Aspartate. ATP + L-Aspartate + Ammonia <=> AMP + Diphosphate + L-Asparagine (R00483, EC 6.3.1.1). Catalysed by aspartate--ammonia ligase: asnA (GQR96_00015).

Name of this pathway: Metabolic pathways - Klebsiella sp. PCX
KEGG pathway klx01100
